Metabolic pathways - Cupriavidus sp. Agwp_2 (part 6 of 9)
KEGG pathway cupa01100
Organism: Cupriavidus sp. Agwp_2 (Prokaryotes > Bacteria > Betaproteobacteria > Cupriavidus)
Genes are placed on KEGG's reference pathway by orthology. The organism may not use every step.

## Further reactions
- 3-Oxopropanoate <=> 3-Hydroxypropanoate. 3-Hydroxypropanoate + NADP+ <=> 3-Oxopropanoate + NADPH + H+ (R09289, EC 1.1.1.-). Catalysed by 3-hydroxypropanoate dehydrogenase: LPA45_05235.
- 3-Hydroxypropionyl-CoA <=> Propenoyl-CoA. 3-Hydroxypropionyl-CoA <=> Propenoyl-CoA + H2O (R03045, EC 4.2.1.17). Catalysed by enoyl-CoA hydratase: LPA45_15460.
- Propenoyl-CoA <=> Propanoyl-CoA. Propanoyl-CoA + NADP+ <=> Propenoyl-CoA + NADPH + H+ (R00919, EC 1.3.1.-). Catalysed by acrylyl-CoA reductase (NADPH): LPA45_15575.
- Propanoyl-CoA <=> (S)-Methylmalonyl-CoA. ATP + Propanoyl-CoA + HCO3- <=> ADP + Orthophosphate + (S)-Methylmalonyl-CoA (R01859, EC 6.4.1.3). Catalysed by acetyl-CoA/propionyl-CoA/long-chain acyl-CoA carboxylase, biotin carboxylase, biotin carboxyl carrier protein: LPA45_07605.
- 3-Methylfumaryl-CoA <=> (3S)-Citramalyl-CoA. 3-Methylfumaryl-CoA + H2O <=> (3S)-Citramalyl-CoA (R09282, EC 4.2.1.153). Catalysed by 3-methylfumaryl-CoA hydratase: LPA45_23865.
- 3-Oxo-OPC8-CoA <=> OPC6-CoA. OPC6-CoA + Acetyl-CoA <=> CoA + 3-Oxo-OPC8-CoA (R07891, EC 2.3.1.16). Catalysed by acetyl-CoA acyltransferase: LPA45_02170, LPA45_06850, LPA45_08605, LPA45_23515, LPA45_23930, LPA45_23960.
- 3-Oxo-OPC6-CoA <=> OPC4-CoA. OPC4-CoA + Acetyl-CoA <=> CoA + 3-Oxo-OPC6-CoA (R07895, EC 2.3.1.16). Catalysed by acetyl-CoA acyltransferase: LPA45_02170, LPA45_06850, LPA45_08605, LPA45_23515, LPA45_23930, LPA45_23960.
- 3-Oxo-OPC4-CoA <=> (+)-7-Isojasmonic acid CoA. (+)-7-Isojasmonic acid CoA + Acetyl-CoA <=> CoA + 3-Oxo-OPC4-CoA (R07899, EC 2.3.1.16). Catalysed by acetyl-CoA acyltransferase: LPA45_02170, LPA45_06850, LPA45_08605, LPA45_23515, LPA45_23930, LPA45_23960.
- Acetoacetyl-CoA <=> (R)-3-Hydroxybutanoyl-CoA. (R)-3-Hydroxybutanoyl-CoA + NADP+ <=> Acetoacetyl-CoA + NADPH + H+ (R01977, EC 1.1.1.36). Catalysed by acetoacetyl-CoA reductase: LPA45_06490, phbB (LPA45_09550), phbB (LPA45_34025).
- 5'-Methylthioadenosine <=> 5-Methylthio-D-ribose. 5'-Methylthioadenosine + H2O <=> Adenine + 5-Methylthio-D-ribose (R01401, EC 3.2.2.9). Catalysed by adenosylhomocysteine nucleosidase: LPA45_15740.
- 5'-Methylthioadenosine <=> S-Methyl-5-thio-D-ribose 1-phosphate. 5'-Methylthioadenosine + Orthophosphate <=> Adenine + S-Methyl-5-thio-D-ribose 1-phosphate (R01402, EC 2.4.2.28). Catalysed by purine-nucleoside/S-methyl-5'-thioadenosine phosphorylase / adenosine deaminase: pgeF.
- 4-Methylthio-2-oxobutanoic acid <=> L-Methionine. 4-Methylthio-2-oxobutanoic acid + L-Glutamate <=> L-Methionine + 2-Oxoglutarate (R07396, EC 2.6.1.57). Catalysed by aromatic-amino-acid transaminase: LPA45_05280, LPA45_21655.
- Uroporphyrinogen III <=> Precorrin 2. 2 S-Adenosyl-L-methionine + Uroporphyrinogen III <=> 2 S-Adenosyl-L-homocysteine + Precorrin 2 (R03194, EC 2.1.1.107). Catalysed by uroporphyrin-III C-methyltransferase: cobA (LPA45_13840), cobA (LPA45_27980).
- Sirohydrochlorin <=> Cobalt-sirohydrochlorin. Sirohydrochlorin + Cobalt ion <=> Cobalt-sirohydrochlorin + 2 H+ (R05807, EC 4.99.1.3). Catalysed by sirohydrochlorin cobaltochelatase: LPA45_13835.
- Geranylgeranyl diphosphate <=> Prephytoene diphosphate. 2 Geranylgeranyl diphosphate <=> Diphosphate + Prephytoene diphosphate (R02065, EC 2.5.1.32). Catalysed by 15-cis-phytoene synthase: hpnD (LPA45_06610).
- Prephytoene diphosphate <=> 15-cis-Phytoene. Prephytoene diphosphate <=> Diphosphate + 15-cis-Phytoene (R04218, EC 2.5.1.32). Catalysed by 15-cis-phytoene synthase: hpnD.
- trans-Anhydromevalonate 5-phosphate <=> Isopentenyl phosphate. trans-Anhydromevalonate 5-phosphate <=> Isopentenyl phosphate + CO2 (R12895, EC 4.1.1.126). Catalysed by flavin prenyltransferase: LPA45_15775.
- Phosphoenolpyruvate <=> Pyruvate. ATP + Pyruvate <=> ADP + Phosphoenolpyruvate (R00200, EC 2.7.1.40). Catalysed by pyruvate kinase: pyk (LPA45_02745), pyk (LPA45_17055), pyk (LPA45_24745).
- 5-Methylphenazine-1-carboxylate <=> Pyocyanine. 5-Methylphenazine-1-carboxylate + NADH + Oxygen <=> Pyocyanine + NAD+ + CO2 + H2O (R11346, EC 1.14.13.218). Catalysed by 5-methylphenazine-1-carboxylate 1-monooxygenase: LPA45_02800.
- 5-Oxopentanoate <=> Glutarate. 5-Oxopentanoate + NAD+ + H2O <=> Glutarate + NADH + H+ (R02401, EC 1.2.1.20). Catalysed by succinate-semialdehyde dehydrogenase / glutarate-semialdehyde dehydrogenase: gabD, LPA45_20995, LPA45_28785, LPA45_32730.
- Glutarate <=> Glutaryl-CoA. Glutarate + Succinyl-CoA <=> Glutaryl-CoA + Succinate (R13035, EC 2.8.3.-). Catalysed by glutaryl-CoA transferase: LPA45_12740, LPA45_19380.
- Glutaryl-CoA <=> Crotonoyl-CoA. Glutaryl-CoA + Electron-transferring flavoprotein <=> Crotonoyl-CoA + Reduced electron-transferring flavoprotein + CO2 (R02488, EC 1.3.8.6). Catalysed by glutaryl-CoA dehydrogenase: LPA45_12975.
- D-Lysine <=> 6-Amino-2-oxohexanoate (R13034). Catalysed by D-lysine oxidase: LPA45_08220.
- Delta1-Piperideine-2-carboxylate <=> L-Pipecolate. L-Pipecolate + NADP+ <=> Delta1-Piperideine-2-carboxylate + NADPH + H+ (R02203, EC 1.5.1.1). Catalysed by 1-piperideine-2-carboxylate/1-pyrroline-2-carboxylate reductase [NAD(P)H]: LPA45_17425.
- L-2-Aminoadipate 6-semialdehyde <=> L-2-Aminoadipate (R13037). Catalysed by L-aminoadipate-semialdehyde dehydrogenase: LPA45_15785.
- L-2-Aminoadipate <=> 2-Oxoadipate. L-2-Aminoadipate + 2-Oxoglutarate <=> 2-Oxoadipate + L-Glutamate (R01939, EC 2.6.1.39). Catalysed by 2-aminoadipate transaminase: LPA45_12250.
- Hydrogenobyrinate a,c diamide <=> Cob(II)yrinate a,c diamide. Hydrogenobyrinate a,c diamide + Cobalt ion + ATP + H2O <=> Cob(II)yrinate a,c diamide + Orthophosphate + ADP + H+ (R05227, EC 6.6.1.2). Catalysed by cobaltochelatase CobS: LPA45_29375; cobaltochelatase CobT: LPA45_29380.
- D-Glycerate <=> 2-Phospho-D-glycerate. D-Glycerate + ATP <=> 2-Phospho-D-glycerate + ADP (R08572, EC 2.7.1.165). Catalysed by glycerate 2-kinase: LPA45_02240, LPA45_17050, LPA45_24750.
- Uridine <=> alpha-D-Ribose 1-phosphate. Uridine + Orthophosphate <=> Uracil + alpha-D-Ribose 1-phosphate (R01876, EC 2.4.2.2). Catalysed by purine/pyrimidine-nucleoside phosphorylase: LPA45_14190.
- Demethylmenaquinol <=> Menaquinol. Demethylmenaquinol + S-Adenosyl-L-methionine <=> Menaquinol + S-Adenosyl-L-homocysteine (R09736, EC 2.1.1.163). Catalysed by demethylmenaquinone methyltransferase / 2-methoxy-6-polyprenyl-1,4-benzoquinol methylase: ubiE.
- Coproporphyrin III <=> Fe-coproporphyrin III. Fe-coproporphyrin III + 2 H+ <=> Coproporphyrin III + Fe2+ (R11329, EC 4.99.1.9). Catalysed by protoporphyrin/coproporphyrin ferrochelatase: hemH.
- D-Mannose 6-phosphate <=> D-Mannose 1-phosphate (R01818, EC 5.4.2.8). Catalysed by phosphomannomutase / phosphoglucomutase: LPA45_13305.
- Oxaloacetate <=> L-Aspartate. L-Aspartate + 2-Oxoglutarate <=> Oxaloacetate + L-Glutamate (R00355, EC 2.6.1.1). Catalysed by aspartate aminotransferase: LPA45_07320.
- Pyruvate <=> L-Alanine. L-Alanine + 2-Oxoglutarate <=> Pyruvate + L-Glutamate (R00258, EC 2.6.1.2). Catalysed by alanine-synthesizing transaminase: LPA45_10375.
- N-Acetyl-L-citrulline <=> L-Citrulline. N-Acetyl-L-citrulline + H2O <=> Acetate + L-Citrulline (R09107, EC 3.5.1.16). Catalysed by acetylornithine deacetylase: argE.
- Anthraniloyl-CoA <=> 2-Methylquinolin-4-ol. Anthraniloyl-CoA + 2 Malonyl-CoA <=> 2-Methylquinolin-4-ol + 3 CO2 + 3 CoA (R12049, EC 2.3.1.-). Catalysed by acyl carrier protein: acpP (LPA45_11815), LPA45_17865.
- Indoleglycerol phosphate <=> Indole. Indoleglycerol phosphate <=> Indole + D-Glyceraldehyde 3-phosphate (R02340, EC 4.2.1.20). Catalysed by tryptophan synthase alpha chain: trpA; tryptophan synthase beta chain: trpB.
- Acetate <=> Acetyl-CoA. ATP + Acetate + CoA <=> AMP + Diphosphate + Acetyl-CoA (R00235, EC 6.2.1.1). Catalysed by acetyl-CoA synthetase: LPA45_05500, acs (LPA45_07655), acs (LPA45_11610), LPA45_21525.
- 2-Aminomuconate semialdehyde <=> 2-Aminomuconate. 2-Aminomuconate semialdehyde + NAD+ + H2O <=> 2-Aminomuconate + H+ + NADH (R03889, EC 1.2.1.32). Catalysed by aminomuconate-semialdehyde/2-hydroxymuconate-6-semialdehyde dehydrogenase: LPA45_24440.
- 5,10-Methylenetetrahydrofolate <=> 5-Methyltetrahydrofolate. 5-Methyltetrahydrofolate + NAD+ <=> 5,10-Methylenetetrahydrofolate + NADH + H+ (R07168, EC 1.5.1.54). Catalysed by methylenetetrahydrofolate reductase (NADH): metF (LPA45_01005).
- L-4-Hydroxyphenylglycine + L-Arginine + L-Serine <=> Nocardicin G. 5 ATP + 3 L-4-Hydroxyphenylglycine + L-Arginine + L-Serine + H2O <=> 5 AMP + 5 Diphosphate + Nocardicin G + L-4-Hydroxyphenylglycyl-L-arginine (R10880). Catalysed by MbtH protein: LPA45_30095.
- Phosphoenolpyruvate <=> 3-Phosphonopyruvate (R00661, EC 5.4.2.9). Catalysed by phosphoenolpyruvate phosphomutase: aepX (LPA45_31260).
- 3-Phosphonopyruvate <=> Phosphonoacetaldehyde. 3-Phosphonopyruvate <=> Phosphonoacetaldehyde + CO2 (R04053, EC 4.1.1.82). Catalysed by phosphonopyruvate decarboxylase: aepY (LPA45_31265).
- Thiamin monophosphate <=> Thiamine. Thiamin monophosphate + H2O <=> Thiamine + Orthophosphate (R02135, EC 3.1.3.100). Catalysed by ribosome biogenesis GTPase / thiamine phosphate phosphatase: rsgA (LPA45_12490).
- 2-trans,6-trans-Farnesal <=> Farnesoic acid. 2-trans,6-trans-Farnesal + NAD+ + H2O <=> Farnesoic acid + NADH + H+ (R08146, EC 1.2.1.3). Catalysed by aldehyde dehydrogenase (NAD+): LPA45_03630, LPA45_08260, LPA45_08830, LPA45_18325.
- Nicotinate <=> 6-Hydroxynicotinate. Nicotinate + H2O + 2 Ferricytochrome <=> 6-Hydroxynicotinate + 2 Ferrocytochrome + 2 H+ (R09473, EC 1.17.2.1). Catalysed by nicotinate dehydrogenase subunit A: LPA45_04175.
- Maleamate <=> Maleic acid. Maleic acid + Ammonia <=> Maleamate + H2O (R03540, EC 3.5.1.107). Catalysed by maleamate amidohydrolase: LPA45_04200, LPA45_23270, LPA45_32515.
- Maleic acid <=> Fumarate (R01087, EC 5.2.1.1). Catalysed by maleate isomerase: LPA45_00250, LPA45_04185, LPA45_23285, LPA45_32530.
- L-Threonine <=> 2-Oxobutanoate. L-Threonine <=> 2-Oxobutanoate + Ammonia (R00996, EC 4.3.1.19). Catalysed by threonine dehydratase: ilvA (LPA45_01995), ilvA (LPA45_12455).
- S-Adenosyl-L-homocysteine <=> S-Ribosyl-L-homocysteine. S-Adenosyl-L-homocysteine + H2O <=> S-Ribosyl-L-homocysteine + Adenine (R00194, EC 3.2.2.9). Catalysed by adenosylhomocysteine nucleosidase: LPA45_15740.
- 7,8-Dihydroneopterin 3'-triphosphate <=> 6-Pyruvoyltetrahydropterin. 7,8-Dihydroneopterin 3'-triphosphate <=> 6-Pyruvoyltetrahydropterin + Triphosphate (R04286, EC 4.2.3.12). Catalysed by 6-pyruvoyltetrahydropterin/6-carboxytetrahydropterin synthase: LPA45_08855.
- L-Serine <=> O-Acetyl-L-serine. L-Serine + Acetyl-CoA <=> O-Acetyl-L-serine + CoA (R00586, EC 2.3.1.30). Catalysed by serine O-acetyltransferase: cysE (LPA45_05600).
- Very-long-chain acyl-CoA <=> Very-long-chain alpha-carboxyacyl-CoA. ATP + Very-long-chain acyl-CoA + HCO3- <=> ADP + Orthophosphate + Very-long-chain alpha-carboxyacyl-CoA (R13256, EC 6.4.1.-). Catalysed by acetyl-CoA/propionyl-CoA/long-chain acyl-CoA carboxylase, biotin carboxylase, biotin carboxyl carrier protein: LPA45_07605.
- (2R)-3-Sulfolactate <=> 3-Sulfopyruvate. (2R)-3-Sulfolactate + NAD+ <=> 3-Sulfopyruvate + NADH + H+ (R07136, EC 1.1.1.37). Catalysed by malate dehydrogenase: LPA45_12145.
- L-Aspartate 4-semialdehyde <=> L-2,4-Diaminobutanoate. L-Glutamate + L-Aspartate 4-semialdehyde <=> 2-Oxoglutarate + L-2,4-Diaminobutanoate (R06977, EC 2.6.1.76). Catalysed by diaminobutyrate-2-oxoglutarate transaminase: LPA45_30080.
- Propanoyl-CoA <=> Propenoyl-CoA. Electron-transferring flavoprotein + Propanoyl-CoA <=> Reduced electron-transferring flavoprotein + Propenoyl-CoA (R04432, EC 1.3.8.1). Catalysed by butyryl-CoA dehydrogenase: LPA45_00655.
- 3-Oxopropanoate <=> Acetyl-CoA. 3-Oxopropanoate + CoA + NAD+ <=> Acetyl-CoA + CO2 + NADH + H+ (R00705, EC 1.2.1.18, 1.2.1.27). Catalysed by malonate-semialdehyde dehydrogenase (acetylating) / methylmalonate-semialdehyde dehydrogenase: LPA45_01160, LPA45_17380, LPA45_20900.
- 3-Oxopropanoate <=> Acetyl-CoA. 3-Oxopropanoate + CoA + NADP+ <=> Acetyl-CoA + CO2 + NADPH + H+ (R00706, EC 1.2.1.18). Catalysed by malonate-semialdehyde dehydrogenase (acetylating) / methylmalonate-semialdehyde dehydrogenase: LPA45_01160, LPA45_17380, LPA45_20900.
- 5-Carboxymethyl-2-hydroxymuconate <=> 5-Carboxy-2-oxohept-3-enedioate (R04379, EC 5.3.3.10). Catalysed by 5-carboxymethyl-2-hydroxymuconate isomerase: LPA45_20670.
- 2-Hydroxycyclohexane-1-carbonyl-CoA <=> 2-Oxocyclohexane-1-carbonyl-CoA. 2-Hydroxycyclohexane-1-carbonyl-CoA + NAD+ <=> 2-Oxocyclohexane-1-carbonyl-CoA + NADH + H+ (R05582, EC 1.1.1.-). Catalysed by 2-hydroxycyclohexanecarboxyl-CoA dehydrogenase: badH (LPA45_30060).
- D-Altronate <=> 2-Dehydro-3-deoxy-D-gluconate. D-Altronate <=> 2-Dehydro-3-deoxy-D-gluconate + H2O (R01540, EC 4.2.1.7). Catalysed by altronate dehydratase small subunit: LPA45_27390.
- Acetoacetate <=> (R)-3-Hydroxybutanoate. (R)-3-Hydroxybutanoate + NAD+ <=> Acetoacetate + NADH + H+ (R01361, EC 1.1.1.30). Catalysed by 3-hydroxybutyrate dehydrogenase: LPA45_05980.
- L-Serine <=> Pyruvate. L-Serine <=> Pyruvate + Ammonia (R00220, EC 4.3.1.17, 4.3.1.19). Catalysed by L-serine dehydratase: LPA45_17175; threonine dehydratase: ilvA.
- 3-Aminopropanal <=> beta-Alanine. 3-Aminopropanal + NAD+ + H2O <=> beta-Alanine + NADH + H+ (R00904, EC 1.2.1.3). Catalysed by aldehyde dehydrogenase (NAD+): LPA45_03630, LPA45_08260, LPA45_08830, LPA45_18325.
- 8-Amino-7-(carboxyamino)nonanoate <=> Dethiobiotin. 8-Amino-7-(carboxyamino)nonanoate + ATP <=> Dethiobiotin + ADP + Orthophosphate (R12934, EC 6.3.3.3). Catalysed by dethiobiotin synthetase: bioD.
- CDP-4-dehydro-6-deoxy-D-glucose <=> CDP-4-dehydro-3,6-dideoxy-D-glucose. CDP-4-dehydro-3,6-dideoxy-D-glucose + NAD+ + H2O <=> CDP-4-dehydro-6-deoxy-D-glucose + NADH + H+ (R03391, EC 1.17.1.1). Catalysed by CDP-4-dehydro-6-deoxyglucose reductase, E3: LPA45_13990, LPA45_29430.
- CDP-4-dehydro-6-deoxy-D-glucose <=> CDP-4-dehydro-3,6-dideoxy-D-glucose. CDP-4-dehydro-3,6-dideoxy-D-glucose + NADP+ + H2O <=> CDP-4-dehydro-6-deoxy-D-glucose + NADPH + H+ (R03392, EC 1.17.1.1). Catalysed by CDP-4-dehydro-6-deoxyglucose reductase, E3: LPA45_13990, LPA45_29430.
- L-Histidine <=> Hercynine. L-Histidine + 3 S-Adenosyl-L-methionine + H+ <=> Hercynine + 3 S-Adenosyl-L-homocysteine (R01169, EC 2.1.1.44). Catalysed by L-histidine Nalpha-methyltransferase: egtD (LPA45_12435).
- GDP-mannose <=> GDP-4-dehydro-6-deoxy-D-mannose. GDP-mannose <=> GDP-4-dehydro-6-deoxy-D-mannose + H2O (R00888, EC 4.2.1.47). Catalysed by GDPmannose 4,6-dehydratase: gmd (LPA45_15670).
- 1D-myo-Inositol 3-phosphate <=> myo-Inositol. 1D-myo-Inositol 3-phosphate + H2O <=> myo-Inositol + Orthophosphate (R01187, EC 3.1.3.25). Catalysed by myo-inositol-1(or 4)-monophosphatase: LPA45_05590.
- L-Arginine <=> Agmatine. L-Arginine <=> Agmatine + CO2 (R00566, EC 4.1.1.19). Catalysed by arginine decarboxylase: LPA45_13545.
- N4-Acetylaminobutanal <=> 4-Acetamidobutanoate. N4-Acetylaminobutanal + NAD+ + H2O <=> 4-Acetamidobutanoate + NADH + H+ (R05050, EC 1.2.1.3). Catalysed by aldehyde dehydrogenase (NAD+): LPA45_03630, LPA45_08260, LPA45_08830, LPA45_18325.
- (S)-Malate <=> Pyruvate + CO2. (S)-Malate + NADP+ <=> Pyruvate + CO2 + NADPH + H+ (R00216, EC 1.1.1.40). Catalysed by malate dehydrogenase (oxaloacetate-decarboxylating)(NADP+): LPA45_04515, LPA45_14640.
- UDP-alpha-D-galactose <=> UDP-glucose. UDP-glucose <=> UDP-alpha-D-galactose (R00291, EC 5.1.3.2). Catalysed by UDP-glucose 4-epimerase: galE (LPA45_25190).
- 1-Acyl-sn-glycerol 3-phosphate <=> Phosphatidate. Phosphatidate + CoA <=> 1-Acyl-sn-glycerol 3-phosphate + Acyl-CoA (R02241, EC 2.3.1.51). Catalysed by 1-acyl-sn-glycerol-3-phosphate acyltransferase: LPA45_02455, LPA45_13455.
- 2,5-Dioxopentanoate <=> 2-Oxoglutarate. 2,5-Dioxopentanoate + NADP+ + H2O <=> 2-Oxoglutarate + NADPH + H+ (R00264, EC 1.2.1.26, 1.2.1.3). Catalysed by aldehyde dehydrogenase (NAD+): LPA45_03630, LPA45_08260, LPA45_08830, LPA45_18325; 2,5-dioxopentanoate dehydrogenase: LPA45_25280, LPA45_25630.
- (S)-1-Pyrroline-5-carboxylate <=> L-Proline. L-Proline + NAD+ <=> (S)-1-Pyrroline-5-carboxylate + NADH + H+ (R01248, EC 1.5.1.2). Catalysed by pyrroline-5-carboxylate reductase: proC.
- N6-Hydroxy-L-lysine <=> N6-Acetyl-N6-hydroxy-L-lysine. Acetyl-CoA + N6-Hydroxy-L-lysine <=> CoA + N6-Acetyl-N6-hydroxy-L-lysine (R03168, EC 2.3.1.102). Catalysed by acetyl CoA:N6-hydroxylysine acetyl transferase: LPA45_30135.
- Prephenate <=> 3-(4-Hydroxyphenyl)pyruvate. Prephenate + NAD+ <=> 3-(4-Hydroxyphenyl)pyruvate + CO2 + NADH + H+ (R01728, EC 1.3.1.12). Catalysed by prephenate dehydrogenase: LPA45_03880.
- Prephenate <=> L-Arogenate. Oxaloacetate + L-Arogenate <=> L-Aspartate + Prephenate (R01731, EC 2.6.1.57). Catalysed by aromatic-amino-acid transaminase: LPA45_05280, LPA45_21655.
- Siroheme <=> 12,18-Didecarboxysiroheme. Siroheme <=> 12,18-Didecarboxysiroheme + 2 CO2 (R12000, EC 4.1.1.111). Catalysed by siroheme decarboxylase: LPA45_27995, LPA45_28000, LPA45_28005.
- L-Arogenate <=> L-Phenylalanine. L-Arogenate <=> L-Phenylalanine + H2O + CO2 (R00691, EC 4.2.1.51). Catalysed by chorismate mutase / prephenate dehydratase: pheA.
- Benzene <=> Phenol. Benzene + Oxygen + NADH + H+ <=> Phenol + NAD+ + H2O (R10042, EC 1.14.13.244). Catalysed by phenol/toluene 2-monooxygenase (NADH) P3/A3: LPA45_24465; phenol/toluene 2-monooxygenase (NADH) P2/A2: LPA45_24470; phenol/toluene 2-monooxygenase (NADH) P4/A4: LPA45_24460; phenol/toluene 2-monooxygenase (NADH) P0/A0: LPA45_24480.
- Phenol <=> Catechol. Phenol + Oxygen + NADH + H+ <=> Catechol + NAD+ + H2O (R10043, EC 1.14.13.244). Catalysed by phenol/toluene 2-monooxygenase (NADH) P3/A3: LPA45_24465; phenol/toluene 2-monooxygenase (NADH) P2/A2: LPA45_24470; phenol/toluene 2-monooxygenase (NADH) P4/A4: LPA45_24460; phenol/toluene 2-monooxygenase (NADH) P0/A0: LPA45_24480.
- Hexadecanoic acid <=> Palmitoyl-CoA. ATP + Hexadecanoic acid + CoA <=> AMP + Palmitoyl-CoA + Diphosphate (R01280, EC 6.2.1.3). Catalysed by long-chain-fatty-acid---CoA ligase: LPA45_01225, LPA45_15365, LPA45_23875.
- Ubiquinone + NADH + H+ => Ubiquinol + NAD+. Ubiquinone + NADH + H+ + 4 H+ <=> Ubiquinol + NAD+ + 4 H+ (R11945, EC 7.1.1.2). Catalysed by NADH-quinone oxidoreductase subunit E: nuoE (LPA45_04780); NADH-quinone oxidoreductase subunit F: nuoF (LPA45_04785), LPA45_21965, LPA45_31365; NADH-quinone oxidoreductase subunit G: nuoG (LPA45_04790); NADH-quinone oxidoreductase subunit H: nuoH (LPA45_04795); NADH-quinone oxidoreductase subunit I: nuoI (LPA45_04800); NADH-quinone oxidoreductase subunit J: LPA45_04805; NADH-quinone oxidoreductase subunit K: nuoK (LPA45_04810); NADH-quinone oxidoreductase subunit L: nuoL (LPA45_04815); NADH-quinone oxidoreductase subunit M: LPA45_04820; NADH-quinone oxidoreductase subunit N: nuoN (LPA45_04825).
- D-Ribose 5-phosphate <=> 5-Phospho-alpha-D-ribose 1-diphosphate. ATP + D-Ribose 5-phosphate <=> AMP + 5-Phospho-alpha-D-ribose 1-diphosphate (R01049, EC 2.7.6.1). Catalysed by ribose-phosphate pyrophosphokinase: LPA45_01655.
- Thiosulfate <=> Sulfate. Thiosulfate + 5 H2O + 8 Ferricytochrome c <=> 2 Sulfate + 8 Ferrocytochrome c + 10 H+ (R10151). Catalysed by L-cysteine S-thiosulfotransferase: soxA (LPA45_16865); L-cysteine S-thiosulfotransferase: soxX (LPA45_16860); S-sulfosulfanyl-L-cysteine sulfohydrolase: soxB (LPA45_16850); sulfane dehydrogenase subunit SoxC: soxC (LPA45_16895), soxC (LPA45_28315); sulfur-oxidizing protein SoxY: soxY (LPA45_16880); sulfur-oxidizing protein SoxZ: soxZ (LPA45_16875); S-disulfanyl-L-cysteine oxidoreductase SoxD: LPA45_16890, LPA45_28320.
- Hydrogen sulfide <=> Sulfur. Hydrogen sulfide + 2 Ferricytochrome c <=> Sulfur + 2 Ferrocytochrome c + 2 H+ (R09499, EC 1.8.2.3). Catalysed by sulfide dehydrogenase [flavocytochrome c] flavoprotein chain: LPA45_16910.
- 2-Oxoadipate <=> Glutaryl-CoA. 2-Oxoadipate + CoA + NAD+ <=> Glutaryl-CoA + CO2 + NADH + H+ (R01933, EC 1.2.1.-). Catalysed by dihydrolipoyl dehydrogenase: lpdA, LPA45_21570; 2-oxoglutarate dehydrogenase E2 component (dihydrolipoamide succinyltransferase): odhB.
- Malonyl-[acyl-carrier protein] + Hexadecanoyl-[acp] <=> 3-Oxostearoyl-[acp]. Hexadecanoyl-[acp] + Malonyl-[acyl-carrier protein] <=> 3-Oxostearoyl-[acp] + Acyl-carrier protein + CO2 (R07762, EC 2.3.1.179, 2.3.1.41). Catalysed by 3-oxoacyl-[acyl-carrier-protein] synthase I: LPA45_30210; 3-oxoacyl-[acyl-carrier-protein] synthase II: fabF.
- 3-Oxostearoyl-[acp] <=> (3R)-3-Hydroxyoctadecanoyl-[acyl-carrier protein]. 3-Oxostearoyl-[acp] + NADPH + H+ <=> (3R)-3-Hydroxyoctadecanoyl-[acyl-carrier protein] + NADP+ (R07763, EC 1.1.1.100). Catalysed by 3-oxoacyl-[acyl-carrier protein] reductase: LPA45_03620, LPA45_04230, LPA45_05745, fabG, LPA45_18970, LPA45_19025, LPA45_21745, LPA45_25760.
- (3R)-3-Hydroxyoctadecanoyl-[acyl-carrier protein] <=> (2E)-Octadecenoyl-[acp]. (3R)-3-Hydroxyoctadecanoyl-[acyl-carrier protein] <=> (2E)-Octadecenoyl-[acp] + H2O (R07764, EC 2.3.1.-, 4.2.1.-). Catalysed by 3-hydroxyacyl-[acyl-carrier-protein] dehydratase: fabZ.
- (2E)-Octadecenoyl-[acp] <=> Octadecanoyl-[acyl-carrier protein]. (2E)-Octadecenoyl-[acp] + NADH + H+ <=> Octadecanoyl-[acyl-carrier protein] + NAD+ (R07765, EC 1.3.1.9). Catalysed by enoyl-[acyl-carrier protein] reductase I: fabI.
- Retinol <=> Retinal. Retinol + NAD+ <=> Retinal + NADH + H+ (R02124, EC 1.1.1.1). Catalysed by S-(hydroxymethyl)glutathione dehydrogenase / alcohol dehydrogenase: LPA45_20870, LPA45_26635; alcohol dehydrogenase, propanol-preferring: adhP (LPA45_29000), LPA45_32435.
- CoA <=> Acyl-carrier protein. CoA + Apo-[acyl-carrier protein] <=> Adenosine 3',5'-bisphosphate + Acyl-carrier protein (R01625, EC 2.7.8.7). Catalysed by holo-[acyl-carrier protein] synthase: acpS (LPA45_11740).
- Acetyl-CoA <=> Malonyl-CoA. Malonyl-CoA <=> Acetyl-CoA + CO2 (R00233, EC 4.1.1.9). Catalysed by malonyl-CoA decarboxylase: LPA45_13775.
- Acetoacetyl-CoA <=> Acetoacetate. ATP + Acetoacetate + CoA <=> AMP + Diphosphate + Acetoacetyl-CoA (R01357, EC 6.2.1.16). Catalysed by acetoacetyl-CoA synthetase: LPA45_13165.
- Acetoacetyl-CoA <=> (S)-3-Hydroxybutanoyl-CoA. (S)-3-Hydroxybutanoyl-CoA + NADP+ <=> Acetoacetyl-CoA + NADPH + H+ (R01976, EC 1.1.1.157). Catalysed by 3-hydroxybutyryl-CoA dehydrogenase: LPA45_01205, LPA45_05025, LPA45_17910.
- (R)-3-Hydroxybutanoyl-CoA <=> Poly-beta-hydroxybutyrate. n (R)-3-Hydroxybutanoyl-CoA <=> Poly-beta-hydroxybutyrate + n CoA (R04254, EC 2.3.1.304). Catalysed by poly[(R)-3-hydroxyalkanoate] polymerase subunit PhaC: phaC (LPA45_06480).
- Poly-beta-hydroxybutyrate <=> (R)-3-((R)-3-Hydroxybutanoyloxy)butanoate. Poly-beta-hydroxybutyrate + H2O <=> Poly[(R)-3-hydroxybutanoate]x + (R)-3-((R)-3-Hydroxybutanoyloxy)butanoate (R05118, EC 3.1.1.75). Catalysed by poly(3-hydroxybutyrate) depolymerase: phaZ (LPA45_05275), phaZ (LPA45_07230), phaZ (LPA45_13175).
- 3-Oxopropanoate <=> beta-Alanine. L-Alanine + 3-Oxopropanoate <=> Pyruvate + beta-Alanine (R00907, EC 2.6.1.18). Catalysed by beta-alanine--pyruvate transaminase: LPA45_01155.
- 3-Oxopropanoate <=> beta-Alanine. beta-Alanine + 2-Oxoglutarate <=> 3-Oxopropanoate + L-Glutamate (R00908, EC 2.6.1.19). Catalysed by 4-aminobutyrate aminotransferase: gabT.
- Propanoyl-CoA <=> Propanoyl phosphate. Propanoyl-CoA + Orthophosphate <=> Propanoyl phosphate + CoA (R00921, EC 2.3.1.8). Catalysed by phosphate acetyltransferase: LPA45_09525, pta, LPA45_31565.
- Methylmalonate <=> (R)-Methylmalonyl-CoA. Methylmalonate + CoA + ATP <=> (R)-Methylmalonyl-CoA + AMP + Diphosphate (R03383, EC 6.2.1.-). Catalysed by malonyl-CoA/methylmalonyl-CoA synthetase: LPA45_13760.
- Propanoyl-CoA <=> 2-Methylacetoacetyl-CoA. Propanoyl-CoA + Acetyl-CoA <=> CoA + 2-Methylacetoacetyl-CoA (R00927, EC 2.3.1.16). Catalysed by acetyl-CoA acyltransferase: LPA45_02170, LPA45_06850, LPA45_08605, LPA45_23515, LPA45_23930, LPA45_23960.
- Propanoyl-CoA <=> Enzyme N6-(S-propyldihydrolipoyl)lysine. Propanoyl-CoA + Enzyme N6-(dihydrolipoyl)lysine <=> CoA + Enzyme N6-(S-propyldihydrolipoyl)lysine (R10998, EC 2.3.1.168). Catalysed by 2-oxoisovalerate dehydrogenase E2 component (dihydrolipoyl transacylase): LPA45_28250.
- 2,5-Dichloro-4-oxohex-2-enedioate <=> 2,5-Dichloro-carboxymethylenebut-2-en-4-olide. 2,5-Dichloro-carboxymethylenebut-2-en-4-olide + H2O <=> 2,5-Dichloro-4-oxohex-2-enedioate (R06835, EC 3.1.1.45). Catalysed by carboxymethylenebutenolidase: LPA45_12615.
- L-Glutamate <=> L-Glutamine. L-Glutamine + H2O <=> L-Glutamate + Ammonia (R00256, EC 3.5.1.38, 6.3.5.5). Catalysed by carbamoyl-phosphate synthase large subunit: carB; carbamoyl-phosphate synthase small subunit: carA; glutamin-(asparagin-)ase: LPA45_08715.
- L-Glutamate <=> D-Glutamate (R00260, EC 5.1.1.3). Catalysed by glutamate racemase: murI (LPA45_11635).
- 2-Oxoglutarate <=> L-Glutamate. 2 L-Glutamate + NADP+ <=> L-Glutamine + 2-Oxoglutarate + NADPH + H+ (R00114, EC 1.4.1.13). Catalysed by glutamate synthase (NADPH) large chain: LPA45_16185; glutamate synthase (NADPH) small chain: LPA45_16180.
- L-Glutamate <=> (S)-1-Pyrroline-5-carboxylate. (S)-1-Pyrroline-5-carboxylate + NAD+ + 2 H2O <=> L-Glutamate + NADH + H+ (R00707, EC 1.2.1.88). Catalysed by RHH-type transcriptional regulator, proline utilization regulon repressor / proline dehydrogenase / delta 1-pyrroline-5-carboxylate dehydrogenase: putA.
- 2-Oxoglutarate <=> L-Glutamate. L-Glutamate + NAD+ + H2O <=> 2-Oxoglutarate + Ammonia + NADH + H+ (R00243, EC 1.4.1.2, 1.4.1.3). Catalysed by glutamate dehydrogenase (NAD(P)+): LPA45_02205; glutamate dehydrogenase: LPA45_06100.
- Glyoxylate <=> 2-Hydroxy-3-oxopropanoate. 2 Glyoxylate <=> 2-Hydroxy-3-oxopropanoate + CO2 (R00013, EC 4.1.1.47). Catalysed by tartronate-semialdehyde synthase: gcl (LPA45_17035).
- Glyoxylate <=> Glycolate. Glycolate + NADP+ <=> Glyoxylate + NADPH + H+ (R00465, EC 1.1.1.79). Catalysed by glyoxylate/hydroxypyruvate/2-ketogluconate reductase: LPA45_11910.
- (4R)-4-Hydroxy-2-oxoglutarate <=> L-erythro-4-Hydroxyglutamate. L-erythro-4-Hydroxyglutamate + 2-Oxoglutarate <=> (4R)-4-Hydroxy-2-oxoglutarate + L-Glutamate (R05052, EC 2.6.1.1). Catalysed by aspartate aminotransferase: LPA45_07320.
- L-erythro-4-Hydroxyglutamate <=> L-1-Pyrroline-3-hydroxy-5-carboxylate. L-1-Pyrroline-3-hydroxy-5-carboxylate + NAD+ + 2 H2O <=> L-erythro-4-Hydroxyglutamate + NADH + H+ (R04444, EC 1.2.1.88). Catalysed by RHH-type transcriptional regulator, proline utilization regulon repressor / proline dehydrogenase / delta 1-pyrroline-5-carboxylate dehydrogenase: putA.
- L-erythro-4-Hydroxyglutamate <=> L-1-Pyrroline-3-hydroxy-5-carboxylate. L-1-Pyrroline-3-hydroxy-5-carboxylate + NADP+ + 2 H2O <=> L-erythro-4-Hydroxyglutamate + NADPH + H+ (R04445, EC 1.2.1.88). Catalysed by RHH-type transcriptional regulator, proline utilization regulon repressor / proline dehydrogenase / delta 1-pyrroline-5-carboxylate dehydrogenase: putA.
- L-erythro-4-Hydroxyglutamate <=> L-4-Hydroxyglutamate semialdehyde. L-erythro-4-Hydroxyglutamate + NADH + H+ <=> L-4-Hydroxyglutamate semialdehyde + NAD+ + H2O (R05051, EC 1.2.1.88). Catalysed by RHH-type transcriptional regulator, proline utilization regulon repressor / proline dehydrogenase / delta 1-pyrroline-5-carboxylate dehydrogenase: putA.
- (4R)-4-Hydroxy-2-oxoglutarate <=> L-erythro-4-Hydroxyglutamate. D-Aspartate + (4R)-4-Hydroxy-2-oxoglutarate <=> Oxaloacetate + L-erythro-4-Hydroxyglutamate (R05053, EC 2.6.1.21). Catalysed by D-alanine transaminase: LPA45_11585.
- Glyoxylate <=> Glycolate. Glycolate + Acceptor <=> Glyoxylate + Reduced acceptor (R00476, EC 1.1.99.14). Catalysed by glycolate dehydrogenase FAD-linked subunit: LPA45_14350; glycolate dehydrogenase FAD-binding subunit: glcE; glycolate dehydrogenase iron-sulfur subunit: glcF.
- L-Serine + Glyoxylate <=> Glycine + Hydroxypyruvate. L-Serine + Pyruvate <=> Hydroxypyruvate + L-Alanine (R00585, EC 2.6.1.51). Catalysed by alanine-glyoxylate transaminase / serine-glyoxylate transaminase / serine-pyruvate transaminase: LPA45_09725.
- Hydroxypyruvate <=> 2-Hydroxy-3-oxopropanoate (R01394, EC 5.3.1.22). Catalysed by hydroxypyruvate isomerase: hyi (LPA45_17040).
- Glycine <=> L-2-Amino-3-oxobutanoic acid. Acetyl-CoA + Glycine <=> CoA + L-2-Amino-3-oxobutanoic acid (R00371, EC 2.3.1.29). Catalysed by glycine C-acetyltransferase: kbl (LPA45_23245).
- Glycine <=> L-Threonine. L-Threonine <=> Glycine + Acetaldehyde (R00751, EC 4.1.2.48). Catalysed by threonine aldolase: LPA45_12695.
- Ammonia <=> Hydroxylamine. Ammonia + NAD+ + H2O <=> Hydroxylamine + NADH + H+ (R00143, EC 1.7.99.1). Catalysed by nitrite reductase (NO-forming) / hydroxylamine reductase: LPA45_28025.
- Acetate <=> Acetyl-CoA. ATP + Acetate + CoA <=> ADP + Acetyl-CoA + Orthophosphate (R00229, EC 6.2.1.13). Catalysed by acetate---CoA ligase (ADP-forming): LPA45_18850, LPA45_19010, LPA45_19495, LPA45_29735.
- Acetate <=> Acetyl adenylate. ATP + Acetate <=> Diphosphate + Acetyl adenylate (R00316, EC 6.2.1.1). Catalysed by acetyl-CoA synthetase: LPA45_05500, acs, LPA45_21525.
- Acetyl adenylate <=> Acetyl-CoA. Acetyl adenylate + CoA <=> AMP + Acetyl-CoA (R00236, EC 6.2.1.1). Catalysed by acetyl-CoA synthetase: LPA45_05500, acs, LPA45_21525.
- Acetaldehyde <=> Acetate. Acetaldehyde + NAD+ + H2O <=> Acetate + NADH + H+ (R00710, EC 1.2.1.3). Catalysed by aldehyde dehydrogenase (NAD+): LPA45_03630, LPA45_08260, LPA45_08830, LPA45_18325.
- Acetaldehyde <=> Acetate. Acetaldehyde + NADP+ + H2O <=> Acetate + NADPH + H+ (R00711, EC 1.2.1.-). Catalysed by aldehyde dehydrogenase: LPA45_29005.
